# Carbon metabolism - Phaeobacter bryozoorum
KEGG pathway pbrz01200
Organism: Phaeobacter bryozoorum (Prokaryotes > Bacteria > Alphaproteobacteria > Phaeobacter)
The steps and any description are KEGG's general ones. This genome's genes are matched to them by orthology.
Only part of this genome's gene assignments is listed here.
Class: Pathway map

[Glycine cleavage system (module M00621, partly present)]
Step 1: Glycine + Lipoylprotein => [Protein]-S8-aminomethyldihydrolipoyllysine + CO2. Reaction R03425.
Step 2: [Protein]-S8-aminomethyldihydrolipoyllysine + Tetrahydrofolate <=> Dihydrolipoylprotein + 5,10-Methylenetetrahydrofolate + Ammonia (R04125, EC 2.1.2.10). Catalysed by glycine cleavage system T protein (aminomethyltransferase): gcvT (ACEQPH_18515).
Step 3: Dihydrolipoylprotein => Lipoylprotein. Dihydrolipoylprotein + NAD+ <=> Lipoylprotein + NADH + H+ (R03815, EC 1.8.1.4). Catalysed by dihydrolipoyl dehydrogenase: lpdA (ACEQPH_09710), lpdA (ACEQPH_16695).
Step 4: From the substrate of step 2: Glycine + Tetrahydrofolate => Ammonia + 5,10-Methylenetetrahydrofolate. Glycine + Tetrahydrofolate + NAD+ <=> 5,10-Methylenetetrahydrofolate + Ammonia + CO2 + NADH + H+ (R01221, EC 1.4.1.27). Catalysed by dihydrolipoyl dehydrogenase: lpdA; glycine cleavage system T protein (aminomethyltransferase): gcvT.

[Further reactions]
* Acetyl-CoA => Malonyl-CoA. ATP + Acetyl-CoA + HCO3- <=> ADP + Orthophosphate + Malonyl-CoA (R00742, EC 6.4.1.2). Catalysed by acetyl-CoA carboxylase, biotin carboxylase subunit: accC (ACEQPH_12010); acetyl-CoA carboxylase carboxyl transferase subunit beta: accD (ACEQPH_02610).
* (R)-Methylmalonyl-CoA <=> Succinyl-CoA (R00833, EC 5.4.99.2). Catalysed by methylmalonyl-CoA mutase: scpA (ACEQPH_08015).
* Succinate <=> Fumarate. Quinone + Succinate <=> Hydroquinone + Fumarate (R02164, EC 1.3.5.1). Catalysed by succinate dehydrogenase flavoprotein subunit: sdhA (ACEQPH_16595); succinate dehydrogenase iron-sulfur subunit: ACEQPH_16585.
* Fumarate <=> (S)-Malate. (S)-Malate <=> Fumarate + H2O (R01082, EC 4.2.1.2). Catalysed by fumarate hydratase, class II: fumC (ACEQPH_11545).
* Succinate <=> Succinyl-CoA. ATP + Succinate + CoA <=> ADP + Orthophosphate + Succinyl-CoA (R00405, EC 6.2.1.5). Catalysed by succinyl-CoA synthetase alpha subunit: sucD (ACEQPH_16670); succinyl-CoA synthetase beta subunit: sucC (ACEQPH_16660).
* 3-Phospho-D-glyceroyl phosphate <=> D-Glyceraldehyde 3-phosphate. D-Glyceraldehyde 3-phosphate + Orthophosphate + NAD+ <=> 3-Phospho-D-glyceroyl phosphate + NADH + H+ (R01061, EC 1.2.1.12). Catalysed by glyceraldehyde 3-phosphate dehydrogenase (phosphorylating): gap (ACEQPH_05865), gap (ACEQPH_09785).
* D-Ribose 5-phosphate <=> D-Ribulose 5-phosphate (R01056, EC 5.3.1.6). Catalysed by ribose 5-phosphate isomerase A: rpiA (ACEQPH_07420).
* 2-Phospho-D-glycerate <=> Phosphoenolpyruvate. 2-Phospho-D-glycerate <=> Phosphoenolpyruvate + H2O (R00658, EC 4.2.1.11). Catalysed by enolase 1/2/3: eno (ACEQPH_12675).
* Phosphoenolpyruvate => Pyruvate. ATP + Pyruvate <=> ADP + Phosphoenolpyruvate (R00200, EC 2.7.1.40). Catalysed by pyruvate kinase: pyk (ACEQPH_15050).
* Glycine => L-Serine. 5,10-Methylenetetrahydrofolate + Glycine + H2O <=> Tetrahydrofolate + L-Serine (R00945, EC 2.1.2.1). Catalysed by glycine hydroxymethyltransferase: glyA (ACEQPH_12385).
* 10-Formyltetrahydrofolate => 5,10-Methenyltetrahydrofolate. 5,10-Methenyltetrahydrofolate + H2O <=> 10-Formyltetrahydrofolate + H+ (R01655, EC 3.5.4.9). Catalysed by methylenetetrahydrofolate dehydrogenase (NADP+) / methenyltetrahydrofolate cyclohydrolase: folD (ACEQPH_15450).
* 5,10-Methenyltetrahydrofolate => 5,10-Methylenetetrahydrofolate. 5,10-Methylenetetrahydrofolate + NADP+ <=> 5,10-Methenyltetrahydrofolate + NADPH (R01220, EC 1.5.1.5). Catalysed by methylenetetrahydrofolate dehydrogenase (NADP+) / methenyltetrahydrofolate cyclohydrolase: folD.
* O-Phospho-L-serine => L-Serine. O-Phospho-L-serine + H2O <=> L-Serine + Orthophosphate (R00582, EC 3.1.3.3). Catalysed by phosphoserine phosphatase: serB (ACEQPH_01960).
* Citrate <=> Isocitrate (R01324, EC 4.2.1.3). Catalysed by aconitate hydratase A / 2-methylisocitrate dehydratase: acnA (ACEQPH_09155).
* L-Serine => O-Acetyl-L-serine. L-Serine + Acetyl-CoA <=> O-Acetyl-L-serine + CoA (R00586, EC 2.3.1.30). Catalysed by serine O-acetyltransferase: cysE (ACEQPH_09425).
* (Z)-But-2-ene-1,2,3-tricarboxylate <=> (2S,3R)-3-Hydroxybutane-1,2,3-tricarboxylate. (2S,3R)-3-Hydroxybutane-1,2,3-tricarboxylate <=> (Z)-But-2-ene-1,2,3-tricarboxylate + H2O (R04425, EC 4.2.1.99). Catalysed by aconitate hydratase A / 2-methylisocitrate dehydratase: acnA.
* Pyruvate => Acetyl-CoA. Pyruvate + CoA + NAD+ <=> Acetyl-CoA + CO2 + NADH + H+ (R00209, EC 1.2.1.104). Catalysed by pyruvate dehydrogenase E1 component subunit alpha: pdhA (ACEQPH_09630); dihydrolipoyl dehydrogenase: lpdA.
* 2-Oxoglutarate => Succinyl-CoA. 2-Oxoglutarate + CoA + NAD+ <=> Succinyl-CoA + CO2 + NADH + H+ (R08549, EC 1.2.1.105). Catalysed by dihydrolipoyl dehydrogenase: lpdA; 2-oxoglutarate dehydrogenase E2 component (dihydrolipoamide succinyltransferase): odhB (ACEQPH_16680).

[Modules complete in this genome]
* Citrate cycle, first carbon oxidation, oxaloacetate => 2-oxoglutarate (M00010)
* Pentose phosphate pathway, non-oxidative phase, fructose-6P => ribose-5P (M00007)
